Valine, leucine and isoleucine degradation in an organism or community that the file does not name
Subsystem of SRR9274844.asm1 (Gibbons-Lab/2021_microbiome_course_data), a genome-scale metabolic model of an organism or community that the file does not name. It holds 12 reactions and 23 genes.
The model file names no subsystems; reactions are grouped by the subsystem or pathway that their identifiers have in BiGG, VMH, KEGG or MetaCyc, so a group may be only a fragment of its pathway.

reaction | equation | compartment | EC | gene rule | PMID
Methylcrotonoyl-CoA carboxylase | 3-Methylbut-2-enoyl-CoA + ATP + Bicarbonate → 3-Methylglutaconyl-CoA + ADP + H+ + Phosphate | cytosol | 6.4.1.4 | k141_1406_20 or k141_145_2 | -
Methylglutaconyl-CoA hydratase | 3-Methylglutaconyl-CoA + H2O ⇌ Hydroxymethylglutaryl CoA | cytosol | 4.2.1.18 | k141_1762_37 or k141_248_79 | -
MCTC_1 | 3-Methylbut-2-enoyl-CoA + ATP + Bicarbonate → 3-Methylglutaconyl-CoA + ADP + Phosphate + H+ | cytosol | - | k141_473_64 | -
2-oxoisovalerate dehydrogenase (acylating; 4-methyl-2-oxopentaoate) | 4-Methyl-2-oxopentanoate + CoA + NAD+ ⇌ CO2 + Isovaleryl-CoA + NADH | cytosol | 1.2.1.25 | (k141_1644_4 and k141_647_4) or (k141_1784_21 and k141_1784_22) or (k141_1784_22 and k141_647_4) or (k141_1182_74 and k141_1784_21 and k141_1784_22) | -
2-oxoisovalerate dehydrogenase (acylating; 3-methyl-2-oxobutanoate) | 3-Methyl-2-oxobutanoate + CoA + NAD+ → CO2 + Isobutyryl-CoA + NADH | cytosol | 1.2.1.25 | (k141_1644_4 and k141_647_4) or (k141_1784_21 and k141_1784_22) or (k141_1784_22 and k141_647_4) or (k141_1182_74 and k141_1784_21 and k141_1784_22) | -
R02661 | FAD + Isobutyryl-CoA ⇌ 2-Methylprop-2-enoyl-CoA + FADH2 | cytosol | - | k141_165_2 | -
3-hydroxyacyl-CoA dehydratase (3-hydroxyisobutyryl-CoA) (mitochondria) | 2-Methylprop-2-enoyl-CoA + H2O → (S)-3-Hydroxyisobutyryl-CoA | cytosol | 4.2.1.17 | k141_1568_2 or k141_1653_75 or k141_248_79 | -
2-oxoisovalerate dehydrogenase (acylating; 3-methyl-2-oxopentanoate) | (S)-3-Methyl-2-oxopentanoate + CoA + NAD+ → 2-Methylbutanoyl-CoA + CO2 + NADH | cytosol | 1.2.1.25 | (k141_1644_4 and k141_647_4) or (k141_1784_21 and k141_1784_22) or (k141_1784_22 and k141_647_4) or (k141_1182_74 and k141_1784_21 and k141_1784_22) | -
2-oxoisovalerate dehydrogenase (acylating; 3-methyl-2-oxopentanoate) | 2-Methylbutanoyl-CoA + FAD → Trans-2-Methylbut-2-enoyl-CoA + FADH2 | cytosol | 1.3.99.3 | k141_165_2 | -
2 Methylprop 2 enoyl CoA  2 Methylbut 2 enoyl CoA | Trans-2-Methylbut-2-enoyl-CoA + H2O → (S)-3-Hydroxy-2-methylbutyryl-CoA | cytosol | 4.2.1.17 | k141_1568_2 or k141_1653_75 or k141_1762_37 or k141_248_79 or k141_510_6 or k141_783_100 | -
3 hydroxyacyl CoA dehydrogenase  2 Methylacetoacetyl CoA | (S)-3-Hydroxy-2-methylbutyryl-CoA + NAD+ ⇌ 2-Methyl-3-acetoacetyl-CoA + H+ + NADH | cytosol | 1.1.1.178, 1.1.1.35 | k141_1031_15 or k141_473_94 or k141_604_1 | -
2-Methylacetyl-CoA thiolase | 2-Methyl-3-acetoacetyl-CoA + CoA → Acetyl-CoA + Propanoyl-CoA | cytosol | 2.3.1.16, 2.3.1.9 | k141_1732_22 or k141_1792_1 or k141_248_34 or k141_473_93 or k141_58_1 | -